3-hydroxypropanoate cycle in Gemmata massiliana
Subsystem of Gemmata_massiliana (AuReMe/HoloInteract), a genome-scale metabolic model of Gemmata massiliana. It holds 4 reactions and 6 genes.

reaction | equation | compartment | EC | gene rule | PMID
acyl-CoA carboxylase subunit beta | ATP + propanoyl-CoA + hydrogencarbonate <-> H+ + (S)-methylmalonyl-CoA + phosphate + ADP | cytosol | - | SOIL9_RS20610 | -
carbonic anhydrase | hydrogencarbonate + H+ <-> CO2 + H2O | cytosol | - | (SOIL9_RS10260) or (SOIL9_RS27340) or (SOIL9_RS39060) | -
acetyl-CoA carboxylase biotin carboxylase subunit | hydrogencarbonate + a [biotin carboxyl-carrier-protein dimer]-N6-biotinyl-L-lysine + ATP -> phosphate + a [carboxyl-carrier protein dimer]-N6-carboxybiotinyl-L-lysine + ADP + H+ | cytosol | - | SOIL9_RS41515 | -
acetyl-CoA carboxylase, carboxyltransferase subunit beta | acetyl-CoA + a [carboxyl-carrier protein dimer]-N6-carboxybiotinyl-L-lysine -> malonyl-CoA + a [biotin carboxyl-carrier-protein dimer]-N6-biotinyl-L-lysine | cytosol | - | SOIL9_RS28845 | -